Histidine metabolism in Escherichia coli P0304816 14
Subsystem of AGORA2 Escherichia coli P0304816 14, a genome-scale metabolic model of Escherichia coli P0304816 14, version 2.01. It holds 12 reactions and 9 genes.

reaction | equation | compartment | EC | gene rule | PMID
ATPPRT: ATP phosphoribosyltransferase | ATP + 5-Phospho-alpha-D-ribose 1-diphosphate -> Diphosphate + 1-(5-Phosphoribosyl)-ATP | cytosol | 2.4.2.17 | 1116190.3.2580_1.peg | -
PRATPP: phosphoribosyl-ATP pyrophosphatase | H2O + 1-(5-Phosphoribosyl)-ATP -> H+ + Diphosphate + 1-(5-Phosphoribosyl)-AMP | cytosol | 3.6.1.31 | 1116190.3.2587_5_4.peg | -
PRAMPC: phosphoribosyl-AMP cyclohydrolase | H2O + 1-(5-Phosphoribosyl)-AMP -> 1-(5-Phosphoribosyl)-5-[(5-phosphoribosylamino)methylideneamino]imidazole-4-carboxamide | cytosol | 3.5.4.19 | 1116190.3.2587_5_4.peg | -
PRMICI: 1-(5-phosphoribosyl)-5-[(5-phosphoribosylamino)methylideneamino)imidazole-4-carboxamide isomerase | 1-(5-Phosphoribosyl)-5-[(5-phosphoribosylamino)methylideneamino]imidazole-4-carboxamide <-> 5-[(5-phospho-1-deoxyribulos-1-ylamino)methylideneamino]-1-(5-phosphoribosyl)imidazole-4-carboxamide | cytosol | 5.3.1.16 | 1116190.3.2585_6.peg | -
IG3PS: Imidazole-glycerol-3-phosphate synthase | L-glutamine + 5-[(5-phospho-1-deoxyribulos-1-ylamino)methylideneamino]-1-(5-phosphoribosyl)imidazole-4-carboxamide -> 5-Amino-1-(5-Phospho-D-ribosyl)imidazole-4-carboxamide + D-erythro-1-(Imidazol-4-yl)glycerol 3-phosphate + L-glutamate + H+ | cytosol | 2.4.2.- | 1116190.3.2584_7.peg | -
IGPDH: imidazoleglycerol-phosphate dehydratase | D-erythro-1-(Imidazol-4-yl)glycerol 3-phosphate -> H2O + 3-(Imidazol-4-yl)-2-oxopropyl phosphate | cytosol | 4.2.1.19 | 1116190.3.2583_11_8.peg | -
HSTPTr: Histidinol-phosphate aminotransferase (EC 2.6.1.9) | 2-Oxoglutarate + L-Histidinol phosphate <-> L-glutamate + 3-(Imidazol-4-yl)-2-oxopropyl phosphate | cytosol | 2.6.1.9 | 1116190.3.2582_9.peg | -
HISTP: histidinol-phosphatase | H2O + L-Histidinol phosphate -> L-Histidinol + phosphate | cytosol | 3.1.3.15 | 1116190.3.2583_11_8.peg | -
HISTD: histidinol dehydrogenase | H2O + L-Histidinol + 2 NAD+ -> 3 H+ + L-histidine + 2 NADH | cytosol | 1.1.1.23 | 1116190.3.2581_15.peg | -
HISTDOX: L-histidinol:NAD+ oxidoreductase | L-Histidinol + NAD+ <-> H+ + L-Histidinal + NADH | cytosol | - | ECP030481614_RS11845 | -
HISTLOX: L-histidinal:NAD+ oxidoreductase | H2O + L-Histidinal + NAD+ -> 2 H+ + L-histidine + NADH | cytosol | - | ECP030481614_RS11845 | -
INHINDH: iad[c] amidohydrolase | H2O + Indole-3-acetamide -> indole-3-acetate + Ammonium | cytosol | 3.5.1.4 | ECP030481614_RS21225 | -

Genes: 1116190.3.2580_1.peg, 1116190.3.2581_15.peg, ECP030481614_RS11845, 1116190.3.2583_11_8.peg, 1116190.3.2582_9.peg, 1116190.3.2584_7.peg, ECP030481614_RS21225, 1116190.3.2587_5_4.peg, 1116190.3.2585_6.peg